One subsystem of new_model_add_3 (marichards/methanococcus), a genome-scale metabolic model of an organism or community that the file does not name: 3 reactions and 1 gene.
The model file names no subsystems; reactions are grouped by the subsystem or pathway that their identifiers have in BiGG, VMH, KEGG or MetaCyc, so a group may be only a fragment of its pathway.

reaction | equation | compartment | EC | gene rule | PMID
L-Leucine:2-oxoglutarate aminotransferase | 2-Oxoglutarate + L-Leucine <-> L-Glutamate + 4MOP | cytosol | 2.6.1.42, 2.6.1.6, 2.6.1.67 | fig|267377.1.peg.132 | -
L-Isoleucine:2-oxoglutarate aminotransferase | 2-Oxoglutarate + L-Isoleucine <-> L-Glutamate + 3MOP | cytosol | 2.6.1.42 | fig|267377.1.peg.132 | -
L-Valine:2-oxoglutarate aminotransferase | 2-Oxoglutarate + L-Valine <-> 3-Methyl-2-oxobutanoate + L-Glutamate | cytosol | 2.6.1.42, 2.6.1.6 | fig|267377.1.peg.132 | -

Subsystem: Valine, leucine and isoleucine degradation